# Cardiolipin Biosynthesis CL(18:4(6Z,9Z,12Z,15Z)/18:4(6Z,9Z,12Z,15Z)/18:1(9Z)/14:0) (SMP0220078)

Organism: Homo sapiens
Category: Metabolite Pathway / Metabolic

## Summary
Cardiolipin (CL) is an important component of the inner mitochondrial membrane where it constitutes about 20% of the total lipid composition. It is essential for the optimal function of numerous enzymes that are involved in mitochondrial energy metabolism (Wikipedia). Cardiolipin biosynthesis occurs mainly in the mitochondria, but there also exists an alternative synthesis route for CDP-diacylglycerol that takes place in the endoplasmic reticulum. This second route may supplement this pathway. All membrane-localized enzymes are coloured dark green in the image. First, dihydroxyacetone phosphate (or glycerone phosphate) from glycolysis is used by the cytosolic enzyme glycerol-3-phosphate dehydrogenase [NAD(+)] to synthesize sn-glycerol 3-phosphate. Second, the mitochondrial outer membrane enzyme glycerol-3-phosphate acyltransferase esterifies an acyl-group to the sn-1 position of sn-glycerol 3-phosphate to form 1-acyl-sn-glycerol 3-phosphate (lysophosphatidic acid or LPA). Third, the enzyme 1-acyl-sn-glycerol-3-phosphate acyltransferase converts LPA into phosphatidic acid (PA or 1,2-diacyl-sn-glycerol 3-phosphate) by esterifying an acyl-group to the sn-2 position of the glycerol backbone. PA is then transferred to the inner mitochondrial membrane to continue cardiolipin synthesis. Fourth, magnesium-dependent phosphatidate cytidylyltransferase catalyzes the conversion of PA into CDP-diacylglycerol. Fifth, CDP-diacylglycerol--glycerol-3-phosphate 3-phosphatidyltransferase synthesizes phosphatidylglycerophosphate (PGP). Sixth, phosphatidylglycerophosphatase and protein-tyrosine phosphatase dephosphorylates PGP to form phosphatidylglycerol (PG). Last, cardiolipin synthase catalyzes the synthesis of cardiolipin by transferring a phosphatidyl group from a second CDP-diacylglycerol to PG. It requires a divalent metal cation cofactor.

## Proteins
Glycerol-3-phosphate dehydrogenase [NAD(+)], cytoplasmic (GPD1, P21695); 1-Acyl-sn-glycerol-3-phosphate acyltransferase epsilon (AGPAT5, Q9NUQ2); Phosphatidate cytidylyltransferase 2 (CDS2, O95674); CDP-diacylglycerol--glycerol-3-phosphate 3-phosphatidyltransferase, mitochondrial (PGS1, Q32NB8); Phosphatidylglycerophosphatase and protein-tyrosine phosphatase 1 (PTPMT1, Q8WUK0); Cardiolipin synthase (CRLS1, Q9UJA2); Glycerol-3-phosphate acyltransferase

## Genes in the diagram
GPAM

## Metabolites
CDP-DG(18:1(9Z)/14:0); Coenzyme A; Cytidine monophosphate; Cytidine triphosphate; Dihydroxyacetone phosphate; Glycerol 3-phosphate; Hydrogen Ion; LysoPA(18:4(6Z,9Z,12Z,15Z)/0:0); NAD; NADH; PA(18:4(6Z,9Z,12Z,15Z)/18:4(6Z,9Z,12Z,15Z)); PG(16:0/16:0); Phosphate; Pyrophosphate; Stearidonoyl-CoA; Water

## Reactions among these elements
1. Dihydroxyacetone phosphate + NADH => Glycerol 3-phosphate + NAD; catalysed by Glycerol-3-phosphate dehydrogenase [NAD(+)], cytoplasmic (GPD1)
2. Stearidonoyl-CoA + Glycerol 3-phosphate => Coenzyme A + LysoPA(18:4(6Z,9Z,12Z,15Z)/0:0); catalysed by Glycerol-3-phosphate acyltransferase (GPAM)
3. LysoPA(18:4(6Z,9Z,12Z,15Z)/0:0) + Stearidonoyl-CoA => Coenzyme A + PA(18:4(6Z,9Z,12Z,15Z)/18:4(6Z,9Z,12Z,15Z)); catalysed by 1-Acyl-sn-glycerol-3-phosphate acyltransferase epsilon

## References
PMID 16678169, PMID 21173190, PMID 22409430, PMID 16460752, PMID 24549054, PMID 7772607, PMID 14702039, PMID 17974005